Galactose metabolism in an organism or community that the file does not name
Subsystem of 1313.39228 (emmamglass/PATHGENN), a genome-scale metabolic model of an organism or community that the file does not name. It holds 28 reactions and 45 genes.
The model file names no subsystems; reactions are grouped by the subsystem or pathway that their identifiers have in BiGG, VMH, KEGG or MetaCyc, so a group may be only a fragment of its pathway.
Gene identifiers with a prefix, such as spd:SPD_0297, appear to be sequence matches in KEGG and can belong to other species.

- N-Acetyl-beta-D-galactosamine + Protein N-pros-phosphohistidine <=> N-Acetyl-D-galactosamine 6-phosphate + Protein histidine in the cytosol. Protein-N(pai)-phosphohistidine:N-Acetyl-D-galactosamine N(pai)-phosphotransferase (EC 2.7.1.69), encoded by spd:SPD_0297 or sjj:SPJ_0318 or spn:SP_0321 or spn:SP_0324.
- D-Chondrosamine + Protein N-pros-phosphohistidine <=> D-Galactosamine 6-phosphate + Protein histidine in the cytosol. Protein-N(Pai)-Phosphohistidine:D-Galactosamine N(Pai)-Phosphotransferase (EC 2.7.1.69), encoded by ppe:PEPE_0171 or spn:SP_0321.
- beta-Lactose + Protein N-pros-phosphohistidine <=> Lactose-6-phosphate + Protein histidine in the cytosol. Protein-N(pai)-phosphohistidine:sugar N(pai)-phosphotransferase (EC 2.7.1.69), encoded by snx:SPNOXC10640 or eat:EAT1b_1051 or spd:SPD_1048 or ecas:ECBG_02568 or eft:M395_00605 or snm:SP70585_0541 or erm:EYR00_14535 or spx:SPG_0432 or sha:SH0846 or sez:Sez_0459.
- H2O + Lactose-6-phosphate <=> 6-Phospho-D-galactose + beta-D-Glucose in the cytosol. Lactose 6-phosphate 6-phosphogalactohydrolase (EC 3.2.1.85), encoded by spne:SPN034156_15030 or snx:SPNOXC10630.
- 6-Phospho-D-galactose <=> D-Tagatose 6-phosphate in the cytosol. D-Galactose 6-phosphate ketol-isomerase (EC 5.3.1.26), encoded by spd:SPD_1053 or snu:SPNA45_01454.
- CTP + D-Tagatose 6-phosphate <=> D-Tagatose 1,6-biphosphate + H+ + CDP in the cytosol. CTP:D-Tagatose 6-phosphate 1-phosphotransferase (EC 2.7.1.11), encoded by spx:SPG_0822.
- ITP + D-Tagatose 6-phosphate <=> H+ + IDP + D-Tagatose 1,6-biphosphate in the cytosol. ITP:D-Tagatose 6-phosphate 1-phosphotransferase (EC 2.7.1.11), encoded by spx:SPG_0822.
- UTP + D-Tagatose 6-phosphate <=> UDP + H+ + D-Tagatose 1,6-biphosphate in the cytosol. UTP:D-Tagatose 6-phosphate 1-phosphotransferase (EC 2.7.1.11), encoded by spx:SPG_0822.
- ATP + D-Tagatose 6-phosphate <=> ADP + H+ + D-Tagatose 1,6-biphosphate in the cytosol. ATP:D-tagatose-6-phosphate 1-phosphotransferase (EC 2.7.1.11, 2.7.1.144, 2.7.1.56), encoded by spx:SPG_0822 or sjj:SPJ_1107.
- D-Tagatose 1,6-biphosphate <=> Glycerone-phosphate + Glyceraldehyde3-phosphate in the cytosol. D-Tagatose 1,6-Bisphosphate D-Glyceraldehyde-3-Phosphate-Lyase (Glycerone-Phosphate-Forming) (EC 4.1.2.40), encoded by sjj:SPJ_1106 or sus:Acid_1436.
- Dulcose + Protein N-pros-phosphohistidine <=> Galactitol 1-phosphate + Protein histidine in the cytosol. Protein-N(pai)-phosphohistidine:sugar N(pai)-phosphotransferase (EC 2.7.1.69), encoded by eav:EH197_02780 or laca:LAC1533_1953 or tte:TTE0181.
- UDP-glucose <=> UDP-galactose in the cytosol. 4-epimerase (EC 5.1.3.2), encoded by sne:SPN23F18810 or spv:SPH_1720.
- UDP-galactose <=> UDP-D-galacto-1,4-furanose in the cytosol. UDP-D-galactopyranose furanomutase (EC 5.4.99.9), encoded by ssob:DK181_05665.
- D-Galactose 1-phosphate + UDP-glucose <=> UDP-galactose + Glucose-1-phosphate in the cytosol. UDPglucose:alpha-D-galactose-1-phosphate uridylyltransferase (EC 2.7.7.12), encoded by snm:SP70585_1907 or too:C7K38_08200.
- Stachyose + H2O <=> Manninotriose + D-Fructose in the cytosol. Stachyose Fructohydrolase (EC 3.2.1.26), encoded by spn:SP_1724 or snp:SPAP_1783.
- H2O + Sucrose <=> D-Fructose + ALPHA-D-GLUCOSE in the cytosol. Sucrose Alpha-Glucohydrolase (EC 3.2.1.10, 3.2.1.20, 3.2.1.26), encoded by laci:CW733_16145 or pbp:STSP1_01651 or spn:SP_1724 or tur:AT726_07565 or snp:SPAP_1783.
- Melitose + H2O <=> Melibiose + D-Fructose in the cytosol. Raffinose Fructohydrolase (EC 3.2.1.26), encoded by spn:SP_1724 or snp:SPAP_1783.
- H2O + Melibiose <=> alpha-D-Galactose + ALPHA-D-GLUCOSE in the cytosol. Melibiose Galactohydrolase (EC 3.2.1.22), encoded by spd:SPD_1678 or afs:AFR_14945 or snx:SPNOXC19060.
- H2O + Melitose <=> Sucrose + alpha-D-Galactose in the cytosol. R06070 (EC 3.2.1.-, 3.2.1.22), encoded by spd:SPD_1678 or afs:AFR_14945 or snx:SPNOXC19060.
- H2O + Stachyose <=> Melitose + alpha-D-Galactose in the cytosol. R03634 (EC 3.2.1.22), encoded by spd:SPD_1678 or afs:AFR_14945 or snx:SPNOXC19060.
- H2O + beta-Lactose <=> beta D-Galactose + ALPHA-D-GLUCOSE in the cytosol. Lactose galactohydrolase (EC 3.2.1.108), encoded by tep:TepRe1_0750 or lgo:JCM16774_1905 or snb:SP670_0704 or stv:V470_03170.
- H2O + Manninotriose <=> Galactose + Melibiose in the cytosol. Manninotriose Galactohydrolase (EC 3.2.1.22), encoded by spd:SPD_1678 or afs:AFR_14945 or snx:SPNOXC19060.
- Galactosylglycerol + H2O <=> Glycerol + Galactose in the cytosol. Galactosylglycerol Galactohydrolase (EC 3.2.1.22), encoded by spd:SPD_1678 or afs:AFR_14945 or snx:SPNOXC19060.
- Melibiitol + H2O <=> Sorbitol + Galactose in the cytosol. Melibiitol Galactohydrolase (EC 3.2.1.22), encoded by spd:SPD_1678 or afs:AFR_14945 or snx:SPNOXC19060.
- Epimelibiose + H2O <=> D-Mannose + Galactose in the cytosol. Epimelibiose Galactohydrolase (EC 3.2.1.22), encoded by spd:SPD_1678 or afs:AFR_14945 or snx:SPNOXC19060.
- Galactinol + H2O <=> Galactose + L-Inositol in the cytosol. 3-O-Alpha-D-Galactosyl-1D-Myo-Inositol Galactohydrolase (EC 3.2.1.22), encoded by spd:SPD_1678 or afs:AFR_14945 or snx:SPNOXC19060.
- H2O + O2 + Galactose => D-Galactonate + H2O2 + H+ in the cytosol. Galactose Oxidase (EC 1.1.3.9), encoded by pbh:AAW51_0804.
- ATP + Galactose <=> ADP + H+ + D-Galactose 1-phosphate in the cytosol. ATP:D-galactose 1-phosphotransferase (EC 2.7.1.6), encoded by spp:SPP_1853.

Genes: spd:SPD_0297, sjj:SPJ_0318, spn:SP_0321, spn:SP_0324, ppe:PEPE_0171, snx:SPNOXC10640, eat:EAT1b_1051, spd:SPD_1048, ecas:ECBG_02568, eft:M395_00605, snm:SP70585_0541, erm:EYR00_14535, spx:SPG_0432, sha:SH0846, sez:Sez_0459, eav:EH197_02780, laca:LAC1533_1953, tte:TTE0181, laci:CW733_16145, pbp:STSP1_01651, spn:SP_1724, tur:AT726_07565, snp:SPAP_1783, ssob:DK181_05665, spx:SPG_0822, sjj:SPJ_1107, spne:SPN034156_15030, snx:SPNOXC10630, sne:SPN23F18810, spv:SPH_1720, sjj:SPJ_1106, sus:Acid_1436, tep:TepRe1_0750, lgo:JCM16774_1905, snb:SP670_0704, stv:V470_03170, snm:SP70585_1907, too:C7K38_08200, spd:SPD_1678, afs:AFR_14945, snx:SPNOXC19060, spd:SPD_1053, snu:SPNA45_01454, pbh:AAW51_0804, spp:SPP_1853